EMBL GEMs Clostridium saccharogumia DSM 17460: Alternate Carbon Metabolism
Organism: Clostridium saccharogumia DSM 17460
56 reactions and 58 genes.
The model file names no subsystems; reactions are grouped by the subsystem or pathway that their identifiers have in BiGG, VMH, KEGG or MetaCyc, so a group may be only a fragment of its pathway.

- 5-Dehydro-D-gluconate + H+ + Nicotinamide adenine dinucleotide phosphate - reduced ⇌ D-Gluconate + Nicotinamide adenine dinucleotide phosphate in the cytosol. 5-dehydro-D-gluconate reductase (EC 1.1.1.69), encoded by WP_084300689.1.
- Arbutin 6-phosphate + H2O → D-Glucose 6-phosphate + Hydroquinone in the cytosol. Arbutin 6-phosphate glucohydrolase (EC 3.2.1.86), encoded by WP_027088462.1.
- D-Glucose 1-phosphate ⇌ D-Glucose 6-phosphate in the cytosol. Phosphoglucomutase (EC 5.4.2.5), encoded by WP_027088588.1 or WP_027089764.1 or WP_027090403.1.
- Nicotinamide adenine dinucleotide + Butanol ⇌ Butanal + H+ + Nicotinamide adenine dinucleotide - reduced in the cytosol. Alcohol dehydrogenase (butanol) (EC 1.1.1, 1.1.1.-), no gene assigned.
- N-Acetyl-D-mannosamine + ATP → N-Acetyl-D-mannosamine 6-phosphate + ADP + H+ in the cytosol. N-acetyl-D-mannosamine kinase (EC 2.7.1.60), encoded by WP_027089330.1.
- N-Acetyl-D-mannosamine 6-phosphate ⇌ N-Acetyl-D-glucosamine 6-phosphate in the cytosol. N-acetylmannosamine 6-phosphate epimerase (EC 5.1.3.9), encoded by WP_027088554.1.
- N-Acetyl-D-glucosamine 6-phosphate + H2O → Acetate + D-Glucosamine 6-phosphate in the cytosol. N-acetylglucosamine-6-phosphate deacetylase (EC 3.5.1.25), encoded by WP_027088670.1.
- D-Glucosamine 6-phosphate + H2O → D-Fructose 6-phosphate + Ammonium in the cytosol. Glucosamine-6-phosphate deaminase (EC 3.5.99.6), encoded by WP_027088669.1 or WP_027089494.1.
- D-Fructose 6-phosphate + H2O → D-Fructose + Phosphate in the cytosol. D-fructose 6-phosphate phosphatase, encoded by WP_027090035.1.
- ATP + D-Fructose → ADP + D-Fructose 6-phosphate + H+ in the cytosol. Hexokinase (D-fructose:ATP) (EC 2.7.1.4), encoded by WP_027090019.1.
- D-Mannose 6-phosphate ⇌ D-Fructose 6-phosphate in the cytosol. Mannose-6-phosphate isomerase (EC 5.3.1.8), encoded by WP_027088761.1 or WP_027088786.1.
- D Arabinose ⇌ D-Ribulose in the cytosol. L-fucose isomerase (EC 5.3.1.3), encoded by WP_027089387.1.
- 2-Dehydro-3-deoxy-D-gluconate + ATP → 2-Dehydro-3-deoxy-D-gluconate 6-phosphate + ADP + H+ in the cytosol. 2-dehydro-3-deoxygluconokinase (EC 2.7.1.45), encoded by WP_027089136.1.
- H2O + Sucrose 6-phosphate → D-Fructose + D-Glucose 6-phosphate in the cytosol. Beta-fructofuranosidase (EC 3.2.1.26), encoded by WP_034864656.1 or WP_051592809.1.
- ATP + D-Fructose 1-phosphate → ADP + D-Fructose 1,6-bisphosphate + H+ in the cytosol. Fructose-1-phosphate kinase (EC 2.7.1.56), encoded by WP_027090038.1.
- H2O + Melibiose → D-Galactose + D-Glucose in the cytosol. A-galactosidase (melibiose) (EC 3.2.1.22), encoded by WP_027088522.1 or WP_027089421.1.
- ATP + D-Galactose ⇌ ADP + Alpha-D-Galactose 1-phosphate + H+ in the cytosol. Galactokinase (EC 2.7.1.6), encoded by WP_027089415.1.
- Galactitol 1-phosphate + Nicotinamide adenine dinucleotide ⇌ H+ + Nicotinamide adenine dinucleotide - reduced + D-Tagatose 6-phosphate in the cytosol. Galactitol-1-phosphate dehydrogenase (EC 1.1.1.251, 1.1.1.), no gene assigned.
- ATP + D-Tagatose 6-phosphate → ADP + H+ + D-Tagatose 1,6-biphosphate in the cytosol. Phosphofructokinase (EC 2.7.1.56), encoded by WP_027088919.1 or WP_027089954.1 or WP_027090530.1 or (WP_027088672.1 and WP_027088673.1).
- D-Tagatose 1,6-biphosphate ⇌ Dihydroxyacetone phosphate + Glyceraldehyde 3-phosphate in the cytosol. Tagatose-bisphosphate aldolase (EC 4.1.2.40), encoded by WP_027088672.1 and WP_027088673.1.
- Glycerol 3-phosphate + Nicotinamide adenine dinucleotide phosphate ⇌ Dihydroxyacetone phosphate + H+ + Nicotinamide adenine dinucleotide phosphate - reduced in the cytosol. Glycerol-3-phosphate dehydrogenase (NADP) (EC 1.1.1.94), encoded by WP_027090518.1.
- Myo-Inositol + Nicotinamide adenine dinucleotide phosphate ⇌ H+ + Nicotinamide adenine dinucleotide phosphate - reduced + 2-Inosose in the cytosol. Ketoinositol reductase, encoded by WP_027088856.1 or WP_027090041.1.
- H2O + Lactose → D-Galactose + D-Glucose in the cytosol. B-galactosidase (EC 3.2.1.23), encoded by WP_027088921.1 or WP_027089956.1.
- H2O + L-Lactaldehyde + Nicotinamide adenine dinucleotide → 2 H+ + L-Lactate + Nicotinamide adenine dinucleotide - reduced in the cytosol. Lactaldehyde dehydrogenase (EC 1.2.1.22), no gene assigned.
- H+ + L-Lactaldehyde + Nicotinamide adenine dinucleotide - reduced ⇌ (S)-Propane-1,2-diol + Nicotinamide adenine dinucleotide in the cytosol. Lacaldehyde reductase (S-propane-1,2-diol forming) (EC 1.1.1.77), encoded by WP_027089366.1 or WP_027089375.1.
- H2O + 2(alpha-D-Mannosyl-6-phosphate)-D-glycerate → (R)-Glycerate + D-Mannose 6-phosphate in the cytosol. 2-O-alpha-mannosyl-6-phosphate-D-glycerate hydrolase (EC 3.2.1.170), encoded by WP_027090778.1.
- H2O + D-Mannose 6-phosphate → D-Mannose + Phosphate in the cytosol. Mannose 6-phosphate phosphatase, encoded by WP_027090035.1.
- ATP + D-Mannose → ADP + H+ + D-Mannose 6-phosphate in the cytosol. Hexokinase (D-mannose:ATP) (EC 2.7.1.7), no gene assigned.
- D-Mannose 1-phosphate ⇌ D-Mannose 6-phosphate in the cytosol. Phosphomannomutase (EC 5.4.2.8), encoded by WP_027090490.1.
- Methylisocitrate ⇌ Pyruvate + Succinate in the cytosol. Methylisocitrate lyase (EC 4.1.3.30), no gene assigned.
- Succinyl-CoA → (S)-Methylmalonyl-CoA in the cytosol. Methylmalonyl-CoA mutase, no gene assigned.
- 2-Oxobutanoate + Coenzyme A → Formate + Propanoyl-CoA in the cytosol. 2-Oxobutanoate formate lyase (EC 2.3.1.54), encoded by (WP_027089115.1 and WP_034864118.1) or (WP_027089166.1 and WP_027089167.1) or (WP_027090105.1 and WP_027090106.1).
- H2O + Oxaloacetate + Propanoyl-CoA → 2-Methylcitrate + Coenzyme A + H+ in the cytosol. 2-methylcitrate synthase (EC 2.3.3.5), encoded by WP_027088735.1 or WP_027089209.1.
- Phosphate + Propanoyl-CoA → Coenzyme A + Propanoyl phosphate in the cytosol. Phosphate acetyltransferase (EC 2.3.1.8), no gene assigned.
- ADP + Propanoyl phosphate ⇌ ATP + Propionate (n-C3:0) in the cytosol. Propionate kinase (EC 2.7.2.15), encoded by WP_027089012.1 or WP_027089584.1.
- ATP + Coenzyme A + Propionate (n-C3:0) → ADP + Phosphate + Propanoyl-CoA in the cytosol. Acetate-CoA ligase (ADP-forming) (EC 6.2.1.13), no gene assigned.
- 2-Phosphoglycolate + H2O → Glycolate + Phosphate in the cytosol. Phosphoglycolate phosphatase (EC 3.1.3.18), encoded by WP_027088784.1 or WP_027090403.1.
- Alpha-D-Ribose 1-phosphate ⇌ Alpha-D-Ribose 5-phosphate in the cytosol. Phosphopentomutase (EC 5.4.2, 5.4.2.2, 5.4.2.7), encoded by WP_027088984.1.
- H2O + Alpha-D-Ribose 5-phosphate → Phosphate + D-Ribose in the cytosol. Ribose 5-phosphate phosphatase, encoded by WP_027090035.1.
- ATP + D-Ribose → ADP + H+ + Alpha-D-Ribose 5-phosphate in the cytosol. Ribokinase (EC 2.7.1.15), no gene assigned.
- 2-Deoxy-D-ribose 1-phosphate ⇌ 2-Deoxy-D-ribose 5-phosphate in the cytosol. Phosphopentomutase 2 (deoxyribose) (EC 5.4.2.7), encoded by WP_027088984.1.
- 2-Deoxy-D-ribose 5-phosphate → Acetaldehyde + Glyceraldehyde 3-phosphate in the cytosol. Deoxyribose-phosphate aldolase (EC 4.1.2.4), encoded by WP_027088762.1 or WP_027089172.1.
- H2O + Sucrose → D-Fructose + D-Glucose in the cytosol. Sucrose hydrolyzing enzyme (EC 3.2.1.48), encoded by WP_034864384.1 or WP_034864656.1 or WP_051592809.1 or WP_051592829.1.
- H2O + Alpha,alpha'-Trehalose 6-phosphate → D-Glucose 6-phosphate + D-Glucose in the cytosol. Trehalose-6-phosphate hydrolase (EC 3.2.1.93), encoded by WP_034864384.1.
- UDPglucose ⇌ UDPgalactose in the cytosol. UDPglucose 4-epimerase (EC 5.1.3.2), encoded by WP_027089591.1 or WP_027090082.1 or WP_027090216.1 or WP_027090704.1.
- Maltose + Maltotriose → D-Glucose + Maltotetraose in the cytosol. Amylomaltase (maltotriose) (EC 2.4.1.25), encoded by WP_027088724.1.
- Maltose + Maltotetraose → D-Glucose + Maltopentaose in the cytosol. Amylomaltase (maltotetraose) (EC 2.4.1.25), encoded by WP_027088724.1.
- Maltose + Maltopentaose → D-Glucose + Maltohexaose in the cytosol. Amylomaltase (maltopentaose) (EC 2.4.1.25), encoded by WP_027088724.1.
- Maltose + Maltohexaose → D-Glucose + Maltoheptaose in the cytosol. Amylomaltase (maltohexaose) (EC 2.4.1.25), encoded by WP_027088724.1.
- H2O + Maltoheptaose → D-Glucose + Maltohexaose in the cytosol. Maltodextrin glucosidase (maltoheptaose) (EC 3.2.1.20), encoded by WP_027088522.1 or WP_034864384.1.
- H2O + Maltohexaose → D-Glucose + Maltopentaose in the cytosol. Maltodextrin glucosidase (maltohexaose) (EC 3.2.1.20), encoded by WP_027088522.1 or WP_034864384.1.
- H2O + Maltopentaose → D-Glucose + Maltotetraose in the cytosol. Maltodextrin glucosidase (maltopentaose) (EC 3.2.1.74), encoded by WP_027088522.1 or WP_034864384.1.
- H2O + Maltotetraose → D-Glucose + Maltotriose in the cytosol. Maltodextrin glucosidase (maltotetraose), encoded by WP_027088522.1 or WP_034864384.1.
- H2O + Maltotriose → D-Glucose + Maltose in the cytosol. Maltodextrin glucosidase (maltotriose) (EC 3.2.1.20), encoded by WP_027088522.1 or WP_034864384.1.
- Glycerol 3-phosphate + H2O → Glycerol + Phosphate in the cytosol. Glycerol-3-phosphatase (EC 3.1.3.21), encoded by WP_027090035.1.
- ATP + Glycerol → ADP + Glycerol 3-phosphate + H+ in the cytosol. Glycerol kinase (EC 2.7.1.30), encoded by WP_027090668.1.

Genes: WP_084300689.1, WP_027088462.1, WP_027088670.1, WP_027088724.1, WP_027088554.1, WP_027089330.1, WP_027089387.1, WP_027089136.1, WP_027088762.1, WP_027089172.1, WP_027090035.1, WP_034864656.1, WP_051592809.1, WP_027090038.1, WP_027090518.1, WP_027088669.1, WP_027089494.1, WP_027089415.1, WP_027088522.1, WP_027089421.1, WP_027090668.1, WP_027090019.1, WP_027088856.1, WP_027090041.1, WP_027088921.1, WP_027089956.1, WP_027089366.1, WP_027089375.1, WP_027088761.1, WP_027088786.1, WP_027090778.1, WP_027088735.1, WP_027089209.1, WP_034864384.1, WP_027089115.1, WP_034864118.1, WP_027089166.1, WP_027089167.1, WP_027090105.1, WP_027090106.1, WP_027088919.1, WP_027089954.1, WP_027090530.1, WP_027088672.1, WP_027088673.1, WP_027088784.1, WP_027090403.1, WP_027088588.1, WP_027089764.1, WP_027090490.1, WP_027089012.1, WP_027089584.1, WP_027088984.1, WP_051592829.1, WP_027089591.1, WP_027090082.1, WP_027090216.1, WP_027090704.1